# Sulfur cycle - Pseudomonas thivervalensis
KEGG pathway pthv01320
Organism: Pseudomonas thivervalensis (Prokaryotes > Bacteria > other Gammaproteobacteria > Pseudomonas)
Genes are placed on KEGG's reference pathway by orthology. The organism may not use every step.
Only part of this genome's gene assignments is listed here.
Class: Pathway map

Assimilatory sulfate reduction, sulfate => H2S (module M00176, complete in this genome):
Step 1: Sulfate => Adenylyl sulfate. ATP + Sulfate <=> Diphosphate + Adenylyl sulfate (R00529, EC 2.7.7.4). Catalysed by bifunctional enzyme CysN/CysC: CE140_23130.
Step 2: Adenylyl sulfate => 3'-Phosphoadenylyl sulfate. ATP + Adenylyl sulfate <=> ADP + 3'-Phosphoadenylyl sulfate (R00509, EC 2.7.1.25). Catalysed by adenylylsulfate kinase: cysC (CE140_17075); bifunctional enzyme CysN/CysC: CE140_23130.
Step 3: 3'-Phosphoadenylyl sulfate => Sulfite. Reaction R02021.
Step 4: Sulfite => Hydrogen sulfide. Reaction R00858 or R00859.

Modules complete in this genome:
* Cysteine biosynthesis, serine => cysteine (M00021)
* Assimilatory sulfate reduction, sulfate => H2S (M00176)
